Recombinant protein production in Komagataella phaffii GS115
Subsystem of P. pastoris model iMT1026 v3 (27410/group-assignment-2021-group-8-malonic-acid-in-k-phaffii), a genome-scale metabolic model of Komagataella phaffii GS115. It holds 8 reactions.

reaction | equation | compartment | EC | gene rule | PMID
Fab protein | 30.6 H2O + 0.336 L-Glutamine + 0.372 L-Glutamate + 39.873 ATP + 0.053 L-Methionine + 1.168 L-Serine + 0.495 L-Alanine + 0.407 L-Aspartate + 0.637 Glycine + 0.248 L-Asparagine + 0.336 L-Arginine + 0.124 L-Tryptophan + 0.389 L-Phenylalanine + 0.513 L-Lysine + 0.283 L-Tyrosine + 0.903 L-Threonine + 0.23 L-Cysteine + 0.726 L-Leucine + 0.177 L-Histidine + 0.867 L-Valine + 0.743 L-Proline + 0.265 L-Isoleucine -> 39.873 H+ + 39.873 Phosphate + 39.873 ADP + fabAA | cytosol | - | - | -
total fab g/g fab | 0.997 fabAA + 0.003 fabRNA + 2.84e-05 fabDNA -> fab | cytosol | - | - | -
FAB RNA mmol/g | 4.352 H2O + 7.46 ATP + 0.673 AMP + 0.728 UMP + 0.961 GMP + 0.782 CMP -> 7.46 H+ + 7.46 Phosphate + 7.46 ADP + fabRNA | cytosol | - | - | -
FAB DNA mmol/g | 7.819 H2O + 11.077 ATP + 0.763 dAMP + 0.668 dTMP + 1.007 dCMP + 0.819 dGMP -> 11.077 H+ + 11.077 Phosphate + 11.077 ADP + fabDNA | cytosol | - | - | -
ROL protein | 30.062 H2O + 0.44 L-Glutamine + 0.305 L-Glutamate + 39.172 ATP + 0.034 L-Methionine + 0.813 L-Serine + 0.508 L-Alanine + 0.44 L-Aspartate + 0.711 Glycine + 0.373 L-Asparagine + 0.305 L-Arginine + 0.102 L-Tryptophan + 0.508 L-Phenylalanine + 0.508 L-Lysine + 0.406 L-Tyrosine + 0.745 L-Threonine + 0.203 L-Cysteine + 0.576 L-Leucine + 0.203 L-Histidine + 0.88 L-Valine + 0.508 L-Proline + 0.542 L-Isoleucine -> 39.172 H+ + 39.172 Phosphate + 39.172 ADP + rolAA | cytosol | - | - | - Closed in the default model.
total ROL g/g ROL | 0.997 rolAA + 0.003 rolRNA + 2.84e-05 rolDNA -> rol | cytosol | 4.1.2.53 | - | - Closed in the default model.
ROL RNA mmol/g | 4.342 H2O + 7.444 ATP + 0.977 AMP + 0.716 UMP + 0.808 GMP + 0.601 CMP -> 7.444 H+ + 7.444 Phosphate + 7.444 ADP + rolRNA | cytosol | 4.2.1.90 | - | - Closed in the default model.
ROL DNA mmol/g | 7.838 H2O + 11.104 ATP + 0.754 dAMP + 1.028 dTMP + 0.851 dCMP + 0.633 dGMP -> 11.104 H+ + 11.104 Phosphate + 11.104 ADP + rolDNA | cytosol | - | - | - Closed in the default model.